AGORA2 Escherichia coli EC1735: Arginine and proline metabolism
Organism: Escherichia coli EC1735
45 reactions and 73 genes.

1. 1-Pyrroline-4-hydroxy-2-carboxylate aminohydrolase (decyclizing) (1P4H2CBXLAH), EC 3.5.4.22
   1-Pyrroline-4-hydroxy-2-carboxylate + H2O + H+ ⇌ 2,5-Dioxopentanoate + Ammonium  (cytosol)
   Genes: BE10_RS22285
   MetaNetX MNXR93752

2. 5-deoxyadenosine nuclosidase (5DOAN)
   5-Deoxyadenosine + H2O → 5-deoxyribose + Adenine  (cytosol)

3. Trans-aconitate methyltransferase (ACONMT), EC 2.1.1.144
   trans-Aconitate + S-Adenosyl-L-methionine → E-3-carboxy-2-pentenedioate 6-methyl ester + S-Adenosyl-L-homocysteine  (cytosol)
   Genes: WP_001286577.1 or BE10_RS15230
   MetaNetX MNXR441

4. S-Adenosyl-L-methionine:[myelin-basic-protein]-arginine N-omega methyltransferase (MBPAOMT)
   S-Adenosyl-L-methionine + [Myeline basic protein] L-arginine ⇌ S-Adenosyl-L-homocysteine + H+ + [Myeline basic protein] N(omega)-methyl-L-arginine  (cytosol)
   Genes: WP_000096047.1

5. acetylornithine transaminase (ACOTA), EC 2.6.1.11
   N(2)-acetyl-L-ornithine + 2-Oxoglutarate ⇌ 2-acetamido-5-oxopentanoate + L-glutamate  (cytosol)
   Genes: 1005537.3.4898_7.peg
   MetaNetX MNXR30610

6. glutamate 5-kinase (GLU5K), EC 2.7.2.11
   ATP + L-glutamate → ADP + L-Glutamate 5-phosphate  (cytosol)
   Genes: 1005537.3.362.peg
   MetaNetX MNXR32778

7. Glutamate-5-semialdehyde dehydrogenase, reversible (G5SDr), EC 1.2.1.41
   L-Glutamate 5-phosphate + H+ + NADPH ⇌ L-Glutamate 5-semialdehyde + NADP+ + phosphate  (cytosol)
   Genes: BE10_RS23150
   MetaNetX MNXR2454

8. ornithine transacetylase (ORNTAC), EC 2.3.1.35
   N(2)-acetyl-L-ornithine + L-glutamate ⇌ N-acetyl-L-glutamate(2-) + Ornithine  (cytosol)
   Genes: 1005537.3.4897.peg
   MetaNetX MNXR32051

9. acetylglutamate kinase (ACGK), EC 2.7.2.8
   N-acetyl-L-glutamate(2-) + ATP → N-acetyl-L-gamma-glutamyl phosphate(3-) + ADP  (cytosol)
   Genes: (WP_001295507.1 or BE10_RS02375) or (BE10_RS02375 or WP_001295507.1)
   MetaNetX MNXR382

10. L-Arginine:glycine amidinotransferase (ARGAMDTR)
   4-Aminobutanoate + L-arginine ⇌ 4-Guanidinobutanoate + Ornithine  (cytosol)
   Genes: BE10_RS09860 or BE10_RS24410 or BE10_RS02425 or BE10_RS20145

11. 4-Guanidinobutanoate amidinohydrolase (4GBTAH)
   4-Guanidinobutanoate + H2O ⇌ 4-Aminobutanoate + Urea  (cytosol)
   Genes: BE10_RS22650 or WP_001301830.1

12. urease (UREA), EC 3.5.1.5
   H2O + 2 H+ + Urea → CO2 + 2 Ammonium  (cytosol)
   Genes: (BE10_RS18690 and BE10_RS18680 and BE10_RS18685) or ((BE10_RS18675 or WP_000966485.1) and BE10_RS18695 and (BE10_RS18670 or WP_001142971.1) and (BE10_RS18665 or WP_001021389.1))
   MetaNetX MNXR84402

13. Adenosylmethionine Decarboxylase (ADMDC), EC 4.1.1.50
   S-Adenosyl-L-methionine + H+ → S-Adenosylmethioninamine + CO2  (cytosol)
   Genes: BE10_RS23885
   Rhea 15984; KEGG R00178; MetaNetX MNXR95455

14. allophanate hydrolase (ALPHNH), EC 3.5.1.54
   Allophanate + H2O + 3 H+ → 2 CO2 + 2 Ammonium  (cytosol)
   Genes: BE10_RS20960 and BE10_RS20955
   MetaNetX MNXR81667

15. amidase (AMID), EC 3.5.1.4
   4-Guanidinobutanamide + H2O → 4-Guanidinobutanoate + Ammonium  (cytosol)
   Genes: BE10_RS23270
   MetaNetX MNXR81677

16. amidase (AMID2), EC 3.5.1.4
   H2O + 2-Phenylacetamide → Ammonium + phenylacetate  (cytosol)
   Genes: BE10_RS23270
   MetaNetX MNXR81678

17. amidase (AMID4), EC 3.5.1.4
   Acetamide + H2O → Acetate + Ammonium  (cytosol)
   Genes: BE10_RS23270
   MetaNetX MNXR81680

18. amidase (AMID5), EC 3.5.1.4
   Acrylamide + H2O → acrylate + Ammonium  (cytosol)
   Genes: BE10_RS23270
   MetaNetX MNXR81681

19. arginine decarboxylase (ARGDC), EC 4.1.1.19
   L-arginine + H+ → agmatinium(2+) + CO2  (cytosol)
   Genes: BE10_RS01535 or BE10_RS07615 or (WP_001295380.1 or WP_000978640.1)
   MetaNetX MNXR778

20. agmatinase (AGMT), EC 3.5.3.11
   agmatinium(2+) + H2O → Putrescine + Urea  (cytosol)
   Genes: BE10_RS07625 or WP_000105566.1
   MetaNetX MNXR558

21. Spermidine:putrescine 4-aminobutyltransferase (PSCNABT)
   Putrescine + Spermidine ⇌ trimethylenediaminium + Homospermidine  (cytosol)
   Genes: BE10_RS02465 or WP_001301705.1

22. Putrescine:putrescine 4-aminobutyltransferase (ammonia-forming) (PTRCABT)
   2 Putrescine ⇌ Homospermidine + Ammonium  (cytosol)
   Genes: WP_001301705.1 or BE10_RS02465

23. Putrescine Transaminase (PTRCTA), EC 2.6.1.29
   2-Oxoglutarate + Putrescine → 4-Aminobutanal + L-glutamate  (cytosol)
   Genes: WP_001303670.1 or BE10_RS06990
   MetaNetX MNXR32288

24. Arginine racemase (ARGR)
   L-arginine ⇌ D-arginine  (cytosol)
   Genes: BE10_RS10500 or BE10_RS02955

25. Arginine succinyltransferase (AST), EC 2.3.1.109
   L-arginine + Succinyl-CoA → CoA + H+ + N2-Succinyl-L-arginine  (cytosol)
   Genes: WP_000989401.1 or BE10_RS13935
   MetaNetX MNXR879

26. Succinylarginine dihydrolase (SADH), EC 2.6.1.69
   2 H2O + 2 H+ + N2-Succinyl-L-arginine → CO2 + 2 Ammonium + N2-Succinyl-L-ornithine  (cytosol)
   Genes: BE10_RS13945 or WP_000995025.1
   MetaNetX MNXR84149

27. Succinylornithine transaminase (SOTA), EC 2.6.1.81
   2-Oxoglutarate + N2-Succinyl-L-ornithine → L-glutamate + N2-Succinyl-L-glutamate 5-semialdehyde  (cytosol)
   Genes: BE10_RS13930
   MetaNetX MNXR32423

28. Succinylglutamic semialdehyde dehydrogenase (SGSAD), EC 1.2.1.71
   H2O + NAD+ + N2-Succinyl-L-glutamate 5-semialdehyde → 2 H+ + NADH + N2-Succinyl-L-glutamate  (cytosol)
   Genes: BE10_RS13940
   MetaNetX MNXR4831

29. Succinylglutamate desuccinylase (SGDS), EC 3.5.1.96
   H2O + N2-Succinyl-L-glutamate → L-glutamate + Succinate  (cytosol)
   Genes: (BE10_RS13950 or WP_000368529.1) or (WP_000368529.1 or BE10_RS13950)
   MetaNetX MNXR32394

30. Carbamate kinase (CBMK)
   ATP + CO2 + Ammonium → ADP + Carbamoyl phosphate + 2 H+  (cytosol)
   Genes: WP_000038002.1 or BE10_RS21735 or WP_000661633.1 or BE10_RS22735 or WP_000855395.1

31. N-acetylornithine carbamoyltransferase (ACOCT), EC 2.1.3.9
   N(2)-acetyl-L-ornithine + Carbamoyl phosphate → N-Acetyl-L-citrulline + phosphate  (cytosol)
   Genes: BE10_RS09855 or WP_000087269.1 or BE10_RS07635 or WP_000098609.1
   MetaNetX MNXR8742

32. Creatinine iminohydrolase (CRTNIH)
   creatinine + H2O + H+ ⇌ N-Methylhydantoin + Ammonium  (cytosol)
   Genes: WP_001176295.1 or BE10_RS16210

33. L-Erythro-4-Hydroxyglutamate:2-Oxoglutarate Aminotransferase (EHGLAT), EC 2.6.1.1
   2-Oxoglutarate + erythro-4-hydroxy-L-glutamate(1-) → 4-hydroxy-2-oxoglutarate(2-) + L-glutamate  (cytosol)
   Genes: BE10_RS19625
   MetaNetX MNXR33771

34. 2-dehydro-3-deoxy-phosphogluconate aldolase (DDPGA), EC 4.1.2.14
   4-hydroxy-2-oxoglutarate(2-) ⇌ glyoxylate + Pyruvate  (cytosol)
   Genes: (BE10_RS13440 and BE10_RS13440) or BE10_RS13440
   MetaNetX MNXR1487

35. gamma-glutamyl-gamma aminobutyric acid dehydrogenase (GGGABADr), EC 1.2.1.-
   gamma-glutamyl-gamma-butyraldehyde + H2O + NADP+ ⇌ gamma-glutamyl-gamma aminobutyric acid + 2 H+ + NADPH  (cytosol)
   Genes: BE10_RS16070 or (WP_000799956.1 or BE10_RS05410)
   MetaNetX MNXR2598

36. Gamma-glutamyl-gamma aminobutyric acid dehydrogenase, NAD (GGGABARr), EC 1.2.1.-
   gamma-glutamyl-gamma-butyraldehyde + H2O + NAD+ ⇌ gamma-glutamyl-gamma aminobutyric acid + 2 H+ + NADH  (cytosol)
   Genes: BE10_RS16070 or (BE10_RS05410 or WP_000799956.1)
   MetaNetX MNXR85589

37. methylthioadenosine nucleosidase (MTAN), EC 3.2.2.16
   5-Methylthioadenosine + H2O → 5-Methylthio-D-ribose + Adenine  (cytosol)
   Genes: BE10_RS23705 and BE10_RS23705
   MetaNetX MNXR3638

38. L-ProlineNADP+ 5-oxidoreductase (P5CRyr), EC 1.5.1.2
   NADP+ + L-proline ⇌ 1-Pyrroline-5-carboxylate + 2 H+ + NADPH  (cytosol)
   Genes: BE10_RS22425 or WP_001301911.1
   MetaNetX MNXR7299

39. L-ProlineNAD+ 5-Oxidoreductase (PRO1x), EC 1.5.1.2, 1.5.99.8
   NAD+ + L-proline → 1-Pyrroline-5-carboxylate + 2 H+ + NADH  (cytosol)
   Genes: WP_001301911.1 or BE10_RS22425
   Rhea 14108; KEGG R01248; MetaNetX MNXR102303

40. Proline Dehydrogenase (PROD2), EC 1.5.-.-, 1.5.99.8
   FAD + L-proline → 1-Pyrroline-5-carboxylate + FADH2 + H+  (cytosol)
   Genes: BE10_RS18930
   KEGG R10507; MetaNetX MNXR103187

41. Proline dehydrogenase (trans-4-Hydroxy-L-proline) (PROD3), EC 1.5.99.8
   trans-4-hydroxy-L-proline + FAD ⇌ L-1-Pyrroline-3-hydroxy-5-carboxylate + FADH2 + H+  (cytosol)
   Genes: BE10_RS18930
   MetaNetX MNXR85051

42. Glutathionylspermidine amidase (GSPMDA), EC 3.5.1.78
   Glutathionylspermidine + H2O → Reduced glutathione + Spermidine  (cytosol)
   Genes: BE10_RS07380
   MetaNetX MNXR2822

43. Glutathionylspermidine synthetase (GSPMDS), EC 6.3.1.8
   ATP + Reduced glutathione + Spermidine → ADP + Glutathionylspermidine + H+ + phosphate  (cytosol)
   Genes: BE10_RS07380
   MetaNetX MNXR2823

44. Spermidine acetyltransferase (SPMDAT1), EC 2.3.1.57
   Acetyl-CoA + Spermidine → N(1)-acetylspermidinium(2+) + CoA + H+  (cytosol)
   Genes: BE10_RS14715 or WP_001138581.1
   MetaNetX MNXR104491

45. Spermidine acetyltransferase (N8) (SPMDAT2), EC 2.3.1.57, 2.6.1.29
   Acetyl-CoA + Spermidine → CoA + H+ + N(8)-acetylspermidinium(2+)  (cytosol)
   Genes: BE10_RS14715 or WP_001138581.1
   MetaNetX MNXR104492